One subsystem of Aliivibrio_sp_A11_bc57_testmultiplegenomes (TheMEMOLab/SalmonMicrobialGenomeAtlas_SMGA), a genome-scale metabolic model of an organism or community that the file does not name: 152 reactions and 203 genes (part 2 of 2).
The model file names no subsystems; reactions are grouped by the subsystem or pathway that their identifiers have in BiGG, VMH, KEGG or MetaCyc, so a group may be only a fragment of its pathway.

73. acetate reversible transport via proton symport, EC 2.A.1.13.-
   Acetate [extracellular space] + H+ [extracellular space] <=> H+ [cytosol] + Acetate [cytosol]
   Genes: Aliivibrio_sp._A11_bc57__testmultiplegenomes.RAST.CDS.1056

74. D alanine transport via proton symport, EC 2.A.3.1.-
   D-Alanine [extracellular space] + H+ [extracellular space] <=> H+ [cytosol] + D-Alanine [cytosol]
   Genes: Aliivibrio_sp._A11_bc57__testmultiplegenomes.RAST.CDS.2753 or Aliivibrio_sp._A11_bc57__testmultiplegenomes.RAST.CDS.2703

75. TRANS RXNBWI 115637cemaizeexpASN
   L-Asparagine [extracellular space] + H+ [extracellular space] <=> H+ [cytosol] + L-Asparagine [cytosol]
   Genes: unknown gene

76. calcium transport inout via proton antiporter, EC 2.A.19.-.-
   H+ [extracellular space] + Calcium [cytosol] <=> H+ [cytosol] + Calcium [extracellular space]
   Genes: Aliivibrio_sp._A11_bc57__testmultiplegenomes.RAST.CDS.1874

77. Cadmium translocating P type ATPase, EC 3.6.3.3, 3.6.3.46, 3.A.3.-.-
   ATP [cytosol] + H2O [cytosol] + Cadmium [cytosol] => H+ [cytosol] + ADP [cytosol] + Phosphate [cytosol] + Cadmium [extracellular space]
   Genes: Aliivibrio_sp._A11_bc57__testmultiplegenomes.RAST.CDS.1461 or Aliivibrio_sp._A11_bc57__testmultiplegenomes.RAST.CDS.549

78. TRANS RXN 199ce
   Cytosine [extracellular space] + H+ [extracellular space] <=> H+ [cytosol] + Cytosine [cytosol]
   Genes: Aliivibrio_sp._A11_bc57__testmultiplegenomes.RAST.CDS.1719

79. oligopeptide transporting ATPase, EC 3.6.3.23, 3.A.1.5.-
   ATP [cytosol] + H2O [cytosol] + Cys Gly [extracellular space] => H+ [cytosol] + ADP [cytosol] + Phosphate [cytosol] + Cys Gly [cytosol]
   Genes: Aliivibrio_sp._A11_bc57__testmultiplegenomes.RAST.CDS.2315 or Aliivibrio_sp._A11_bc57__testmultiplegenomes.RAST.CDS.2313 or Aliivibrio_sp._A11_bc57__testmultiplegenomes.RAST.CDS.2312

80. Transport of dicarboxylates extracellular, EC 2.A.56.-.-
   Fumarate [extracellular space] + H+ [extracellular space] <=> H+ [cytosol] + Fumarate [cytosol]
   Genes: Aliivibrio_sp._A11_bc57__testmultiplegenomes.RAST.CDS.2747 or Aliivibrio_sp._A11_bc57__testmultiplegenomes.RAST.CDS.2463

81. TRANS RXNBWI 115637cemaizeexpGLY, EC 2.A.3.1.-
   Glycine [extracellular space] + H+ [extracellular space] <=> H+ [cytosol] + Glycine [cytosol]
   Genes: unknown gene

82. Maltose permease MAL31, EC 2.A.56.-.-
   H+ [extracellular space] + L-Malate [extracellular space] <=> H+ [cytosol] + L-Malate [cytosol]
   Genes: Aliivibrio_sp._A11_bc57__testmultiplegenomes.RAST.CDS.2747 or Aliivibrio_sp._A11_bc57__testmultiplegenomes.RAST.CDS.2463

83. ATP phosphohydrolase disaccharide importing, EC 3.6.3.18
   ATP [cytosol] + H2O [cytosol] + Maltotriose [extracellular space] => H+ [cytosol] + ADP [cytosol] + Phosphate [cytosol] + Maltotriose [cytosol]
   Genes: Aliivibrio_sp._A11_bc57__testmultiplegenomes.RAST.CDS.2547 or (Aliivibrio_sp._A11_bc57__testmultiplegenomes.RAST.CDS.3956 or Aliivibrio_sp._A11_bc57__testmultiplegenomes.RAST.CDS.4179 or Aliivibrio_sp._A11_bc57__testmultiplegenomes.RAST.CDS.2907 or Aliivibrio_sp._A11_bc57__testmultiplegenomes.RAST.CDS.2801)

84. TRANS RXNAVI 26524cebrachyexpMELIBIOSE
   H+ [extracellular space] + Melibiose [extracellular space] <=> H+ [cytosol] + Melibiose [cytosol]
   Genes: Aliivibrio_sp._A11_bc57__testmultiplegenomes.RAST.CDS.3394

85. L methionine S oxide transport via ABC system
   ATP [cytosol] + H2O [cytosol] + L-Methionine Sulfoxide [extracellular space] => H+ [cytosol] + ADP [cytosol] + Phosphate [cytosol] + L-Methionine Sulfoxide [cytosol]
   Genes: Aliivibrio_sp._A11_bc57__testmultiplegenomes.RAST.CDS.1569 and Aliivibrio_sp._A11_bc57__testmultiplegenomes.RAST.CDS.1568

86. L methionine R oxide transport via ABC system
   ATP [cytosol] + H2O [cytosol] + L-methionine-R-sulfoxide [extracellular space] => H+ [cytosol] + ADP [cytosol] + Phosphate [cytosol] + L-methionine-R-sulfoxide [cytosol]
   Genes: Aliivibrio_sp._A11_bc57__testmultiplegenomes.RAST.CDS.1568 and Aliivibrio_sp._A11_bc57__testmultiplegenomes.RAST.CDS.1569

87. manganese transport in via proton symport, EC 2.A.55.-.-
   H+ [extracellular space] + Manganese [extracellular space] => H+ [cytosol] + Manganese [cytosol]
   Genes: unknown gene

88. riboflavin transport in via proton symport
   H+ [extracellular space] + Riboflavin [extracellular space] <=> H+ [cytosol] + Riboflavin [cytosol]
   Genes: unknown gene

89. Transport of succinate extracellular, EC 2.A.56.-.-
   H+ [extracellular space] + Succinate [extracellular space] <=> H+ [cytosol] + Succinate [cytosol]
   Genes: Aliivibrio_sp._A11_bc57__testmultiplegenomes.RAST.CDS.1056 or Aliivibrio_sp._A11_bc57__testmultiplegenomes.RAST.CDS.2747 or Aliivibrio_sp._A11_bc57__testmultiplegenomes.RAST.CDS.2463

90. TRANS RXNBWI 115637cemaizeexpTRP, EC 2.A.3.1.-
   H+ [extracellular space] + L-Tryptophan [extracellular space] <=> H+ [cytosol] + L-Tryptophan [cytosol]
   Genes: unknown gene

91. TRANS RXNBWI 115637cemaizeexpVAL
   H+ [extracellular space] + L-Valine [extracellular space] <=> H+ [cytosol] + L-Valine [cytosol]
   Genes: unknown gene

92. Transport of putrescine extracellular
   H+ [extracellular space] + Putrescine [extracellular space] => H+ [cytosol] + Putrescine [cytosol]
   Genes: Aliivibrio_sp._A11_bc57__testmultiplegenomes.RAST.CDS.3194

93. Adenosylcobalamin transport via ABC system periplasm, EC 3.6.3.33
   ATP [cytosol] + H2O [cytosol] + Adenosylcobalamin [extracellular space] => H+ [cytosol] + ADP [cytosol] + Phosphate [cytosol] + Adenosylcobalamin [cytosol]
   Genes: Aliivibrio_sp._A11_bc57__testmultiplegenomes.RAST.CDS.3206

94. D alanyl D alanine DalaDala transport via ABC system periplasm, EC 3.6.3.23
   ATP [cytosol] + H2O [cytosol] + D-Alanyl-D-alanine [extracellular space] => H+ [cytosol] + ADP [cytosol] + Phosphate [cytosol] + D-Alanyl-D-alanine [cytosol]
   Genes: Aliivibrio_sp._A11_bc57__testmultiplegenomes.RAST.CDS.2315 or Aliivibrio_sp._A11_bc57__testmultiplegenomes.RAST.CDS.2313 or Aliivibrio_sp._A11_bc57__testmultiplegenomes.RAST.CDS.2312

95. ABC 5 RXNcp, EC 3.6.3.33
   ATP [cytosol] + H2O [cytosol] + Cob(I)alamin [extracellular space] => H+ [cytosol] + ADP [cytosol] + Phosphate [cytosol] + Cob(I)alamin [cytosol]
   Genes: Aliivibrio_sp._A11_bc57__testmultiplegenomes.RAST.CDS.2392 or Aliivibrio_sp._A11_bc57__testmultiplegenomes.RAST.CDS.3206

96. TRANS RXN 99cp
   Choline [extracellular space] + H+ [extracellular space] <=> H+ [cytosol] + Choline [cytosol]
   Genes: (Aliivibrio_sp._A11_bc57__testmultiplegenomes.RAST.CDS.3447 or Aliivibrio_sp._A11_bc57__testmultiplegenomes.RAST.CDS.1083 or Aliivibrio_sp._A11_bc57__testmultiplegenomes.RAST.CDS.2316) or (Aliivibrio_sp._A11_bc57__testmultiplegenomes.RAST.CDS.748 or Aliivibrio_sp._A11_bc57__testmultiplegenomes.RAST.CDS.1088 or Aliivibrio_sp._A11_bc57__testmultiplegenomes.RAST.CDS.1559)

97. Chlorideproton antiport
   H+ [cytosol] + 2 Chloride [extracellular space] <=> H+ [extracellular space] + 2 Chloride [cytosol]
   Genes: Aliivibrio_sp._A11_bc57__testmultiplegenomes.RAST.CDS.207

98. cobalt Co plus 2 transport out via proton antiport periplasm
   H+ [cytosol] + Co2+ [extracellular space] => H+ [extracellular space] + Co2+ [cytosol]
   Genes: unknown gene

99. L carnitine outward transport H plus antiport
   L-Carnitine [extracellular space] + H+ [extracellular space] <=> H+ [cytosol] + L-Carnitine [cytosol]
   Genes: Aliivibrio_sp._A11_bc57__testmultiplegenomes.RAST.CDS.1559 or Aliivibrio_sp._A11_bc57__testmultiplegenomes.RAST.CDS.1088 or Aliivibrio_sp._A11_bc57__testmultiplegenomes.RAST.CDS.748

100. deoxyguanosine transport in via proton symport periplasm
   Deoxyguanosine [extracellular space] + H+ [extracellular space] <=> H+ [cytosol] + Deoxyguanosine [cytosol]
   Genes: Aliivibrio_sp._A11_bc57__testmultiplegenomes.RAST.CDS.573

101. TRANS RXN 108Ecp
   Deoxyinosine [extracellular space] + H+ [extracellular space] <=> H+ [cytosol] + Deoxyinosine [cytosol]
   Genes: Aliivibrio_sp._A11_bc57__testmultiplegenomes.RAST.CDS.573

102. TRANS RXN 108Fcp
   Deoxyuridine [extracellular space] + H+ [extracellular space] <=> H+ [cytosol] + Deoxyuridine [cytosol]
   Genes: Aliivibrio_sp._A11_bc57__testmultiplegenomes.RAST.CDS.573

103. ethanol transport via diffusion extracellular to periplasm
   Ethanol [cytosol] => Ethanol [extracellular space]
   Genes: unknown gene

104. iron II transport via diffusion extracellular to periplasm
   Fe2+ [cytosol] <=> Fe2+ [extracellular space]
   Genes: Aliivibrio_sp._A11_bc57__testmultiplegenomes.RAST.CDS.1407

105. hydrogen transport via diffusion extracellular to periplasm
   Hydrogen [cytosol] <=> Hydrogen [extracellular space]
   Genes: unknown gene

106. Mercury Hg plus 2 ABC transporter periplasm
   ATP [cytosol] + H2O [cytosol] + Mercury charged 2 [cytosol] => H+ [cytosol] + ADP [cytosol] + Phosphate [cytosol] + Mercury charged 2 [extracellular space]
   Genes: Aliivibrio_sp._A11_bc57__testmultiplegenomes.RAST.CDS.1461 or Aliivibrio_sp._A11_bc57__testmultiplegenomes.RAST.CDS.549

107. hydrogenase ubiquinone 8 2 protons periplasm, EC 1.18.99.1
   2 H+ [cytosol] + Hydrogen [cytosol] + Ubiquinone-8 [cytosol] => 2 H+ [extracellular space] + Ubiquinol-8 [cytosol]
   Genes: Aliivibrio_sp._A11_bc57__testmultiplegenomes.RAST.CDS.1162 or Aliivibrio_sp._A11_bc57__testmultiplegenomes.RAST.CDS.1278

108. maltohexaose transport via ABC system periplasm
   ATP [cytosol] + H2O [cytosol] + Maltohexaose [extracellular space] => H+ [cytosol] + ADP [cytosol] + Phosphate [cytosol] + Maltohexaose [cytosol]
   Genes: Aliivibrio_sp._A11_bc57__testmultiplegenomes.RAST.CDS.2547 or (Aliivibrio_sp._A11_bc57__testmultiplegenomes.RAST.CDS.3956 or Aliivibrio_sp._A11_bc57__testmultiplegenomes.RAST.CDS.4179 or Aliivibrio_sp._A11_bc57__testmultiplegenomes.RAST.CDS.2907 or Aliivibrio_sp._A11_bc57__testmultiplegenomes.RAST.CDS.2801)

109. Mg2 plus importing ATPase, EC 3.6.3.2, 7.2.2.m
   ATP [cytosol] + H2O [cytosol] + Magnesium [extracellular space] => H+ [cytosol] + ADP [cytosol] + Phosphate [cytosol] + Magnesium [cytosol]
   Genes: unknown gene

110. NMN permease periplasm
   NMN [extracellular space] <=> NMN [cytosol]
   Genes: Aliivibrio_sp._A11_bc57__testmultiplegenomes.RAST.CDS.941

111. Nitrate reductase Ubiquinol 8 periplasm, EC 1.7.99.4
   2 H+ [cytosol] + Nitrate [cytosol] + Ubiquinol-8 [cytosol] => H2O [cytosol] + 2 H+ [extracellular space] + Nitrite [cytosol] + Ubiquinone-8 [cytosol]
   Genes: (Aliivibrio_sp._A11_bc57__testmultiplegenomes.RAST.CDS.99 and Aliivibrio_sp._A11_bc57__testmultiplegenomes.RAST.CDS.100) or Aliivibrio_sp._A11_bc57__testmultiplegenomes.RAST.CDS.4035

112. Nitrate reductase Menaquinol 8 periplasm
   2 H+ [cytosol] + Nitrate [cytosol] + Menaquinol 8 [cytosol] => H2O [cytosol] + 2 H+ [extracellular space] + Nitrite [cytosol] + Menaquinone 8 [cytosol]
   Genes: Aliivibrio_sp._A11_bc57__testmultiplegenomes.RAST.CDS.4035 or (Aliivibrio_sp._A11_bc57__testmultiplegenomes.RAST.CDS.1465 or Aliivibrio_sp._A11_bc57__testmultiplegenomes.RAST.CDS.4034)

113. 3 phenylpropionate transport via proton symport reversible periplasm
   H+ [extracellular space] + Phenylpropanoate [extracellular space] <=> H+ [cytosol] + Phenylpropanoate [cytosol]
   Genes: Aliivibrio_sp._A11_bc57__testmultiplegenomes.RAST.CDS.2445

114. NADP transhydrogenase periplasm, EC 1.6.1.1
   2 H+ [extracellular space] + Nicotinamide adenine dinucleotide - reduced [cytosol] + Nicotinamide adenine dinucleotide phosphate [cytosol] => 2 H+ [cytosol] + Nicotinamide adenine dinucleotide [cytosol] + Nicotinamide adenine dinucleotide phosphate - reduced [cytosol]
   Genes: Aliivibrio_sp._A11_bc57__testmultiplegenomes.RAST.CDS.3667 or Aliivibrio_sp._A11_bc57__testmultiplegenomes.RAST.CDS.3666 or Aliivibrio_sp._A11_bc57__testmultiplegenomes.RAST.CDS.3667 or Aliivibrio_sp._A11_bc57__testmultiplegenomes.RAST.CDS.2387

115. TRANS RXNBWI 115637cemaizeexpGLN
   L-Glutamine [extracellular space] + H+ [extracellular space] <=> H+ [cytosol] + L-Glutamine [cytosol]
   Genes: unknown gene

116. TRANS RXNBWI 115637cemaizeexpCYS
   L-Cysteine [extracellular space] + H+ [extracellular space] <=> H+ [cytosol] + L-Cysteine [cytosol]
   Genes: unknown gene

117. Biotin uptake
   Biotin [extracellular space] + H+ [extracellular space] <=> H+ [cytosol] + Biotin [cytosol]
   Genes: unknown gene

118. S adenosylmethionine permease SAM3
   S-Adenosyl-L-methionine [extracellular space] + H+ [extracellular space] <=> H+ [cytosol] + S-Adenosyl-L-methionine [cytosol]
   Genes: unknown gene

119. L asparate transport via proton symport 3 H
   L-Aspartate [extracellular space] + 3 H+ [extracellular space] => 3 H+ [cytosol] + L-Aspartate [cytosol]
   Genes: Aliivibrio_sp._A11_bc57__testmultiplegenomes.RAST.CDS.2747 or Aliivibrio_sp._A11_bc57__testmultiplegenomes.RAST.CDS.2463

120. Succintate transport via proton symport 3 H
   3 H+ [extracellular space] + Succinate [extracellular space] => 3 H+ [cytosol] + Succinate [cytosol]
   Genes: Aliivibrio_sp._A11_bc57__testmultiplegenomes.RAST.CDS.2747 or Aliivibrio_sp._A11_bc57__testmultiplegenomes.RAST.CDS.2463

121. Octadecanoate transport via proton symport
   H+ [extracellular space] + Octadecanoate (n-C18:0) [extracellular space] <=> H+ [cytosol] + Octadecanoate (n-C18:0) [cytosol]
   Genes: Aliivibrio_sp._A11_bc57__testmultiplegenomes.RAST.CDS.3417 or Aliivibrio_sp._A11_bc57__testmultiplegenomes.RAST.CDS.192 or Aliivibrio_sp._A11_bc57__testmultiplegenomes.RAST.CDS.3269 or Aliivibrio_sp._A11_bc57__testmultiplegenomes.RAST.CDS.193

122. Hexadecanoate transport via proton symport
   H+ [extracellular space] + Hexadecanoate (n-C16:0) [extracellular space] <=> H+ [cytosol] + Hexadecanoate (n-C16:0) [cytosol]
   Genes: Aliivibrio_sp._A11_bc57__testmultiplegenomes.RAST.CDS.3417 or Aliivibrio_sp._A11_bc57__testmultiplegenomes.RAST.CDS.3269 or Aliivibrio_sp._A11_bc57__testmultiplegenomes.RAST.CDS.192 or Aliivibrio_sp._A11_bc57__testmultiplegenomes.RAST.CDS.193

123. Tetradecanoate transport via proton symport
   H+ [extracellular space] + Tetradecanoate (n-C14:0) [extracellular space] <=> H+ [cytosol] + Tetradecanoate (n-C14:0) [cytosol]
   Genes: Aliivibrio_sp._A11_bc57__testmultiplegenomes.RAST.CDS.193 or Aliivibrio_sp._A11_bc57__testmultiplegenomes.RAST.CDS.192 or Aliivibrio_sp._A11_bc57__testmultiplegenomes.RAST.CDS.3269 or Aliivibrio_sp._A11_bc57__testmultiplegenomes.RAST.CDS.3417

124. Fucose 1 phosphate transport via phosphate antiport
   2 Phosphate [cytosol] + L-Fucose 1-phosphate [extracellular space] <=> 2 Phosphate [extracellular space] + L-Fucose 1-phosphate [cytosol]
   Genes: Aliivibrio_sp._A11_bc57__testmultiplegenomes.RAST.CDS.2930

125. Lead Pb plus 2 ABC transporter
   ATP [cytosol] + H2O [cytosol] + Pb [cytosol] => H+ [cytosol] + ADP [cytosol] + Phosphate [cytosol] + Pb [extracellular space]
   Genes: Aliivibrio_sp._A11_bc57__testmultiplegenomes.RAST.CDS.1461 or Aliivibrio_sp._A11_bc57__testmultiplegenomes.RAST.CDS.549

126. Methane Transport
   Methane [extracellular space] <=> Methane [cytosol]
   Genes: unknown gene

127. Methanol diffusion
   Methanol [extracellular space] <=> Methanol [cytosol]
   Genes: unknown gene

128. phosphate ABC transporter permease protein
   H+ [cytosol] + Diphosphate [cytosol] => H+ [extracellular space] + Diphosphate [extracellular space]
   Genes: Aliivibrio_sp._A11_bc57__testmultiplegenomes.RAST.CDS.2577

129. Pyridoxal transport
   Pyridoxal [extracellular space] <=> Pyridoxal [cytosol]
   Genes: unknown gene

130. Gly Cys ABC transporters, EC 3.A.1.5.-
   ATP [cytosol] + H2O [cytosol] + glycys [extracellular space] => H+ [cytosol] + ADP [cytosol] + Phosphate [cytosol] + glycys [cytosol]
   Genes: Aliivibrio_sp._A11_bc57__testmultiplegenomes.RAST.CDS.427 or (Aliivibrio_sp._A11_bc57__testmultiplegenomes.RAST.CDS.4144 or Aliivibrio_sp._A11_bc57__testmultiplegenomes.RAST.CDS.428)

131. phosphonate transporting ATPase, EC 3.6.3.28, 7.3.2.2
   ATP [cytosol] + H2O [cytosol] + ppn [extracellular space] => H+ [cytosol] + ADP [cytosol] + Phosphate [cytosol] + ppn [cytosol]
   Genes: Aliivibrio_sp._A11_bc57__testmultiplegenomes.RAST.CDS.3156

132. Nitrate reductase cytochrome c type 2 protons translocated
   3 H+ [extracellular space] + Nitrate [cytosol] + cytcr [cytosol] => H2O [cytosol] + Nitrite [cytosol] + cytcox [cytosol]
   Genes: (Aliivibrio_sp._A11_bc57__testmultiplegenomes.RAST.CDS.1466 or Aliivibrio_sp._A11_bc57__testmultiplegenomes.RAST.CDS.4033) or Aliivibrio_sp._A11_bc57__testmultiplegenomes.RAST.CDS.100 or Aliivibrio_sp._A11_bc57__testmultiplegenomes.RAST.CDS.99 or Aliivibrio_sp._A11_bc57__testmultiplegenomes.RAST.CDS.98 or Aliivibrio_sp._A11_bc57__testmultiplegenomes.RAST.CDS.4035 or (Aliivibrio_sp._A11_bc57__testmultiplegenomes.RAST.CDS.4034 or Aliivibrio_sp._A11_bc57__testmultiplegenomes.RAST.CDS.1465)

133. ATP phosphohydrolase disaccharide importing, EC 3.6.3.18
   ATP [cytosol] + H2O [cytosol] + N,N'-diacetylchitobiose [extracellular space] => H+ [cytosol] + ADP [cytosol] + Phosphate [cytosol] + N,N'-diacetylchitobiose [cytosol]
   Genes: Aliivibrio_sp._A11_bc57__testmultiplegenomes.RAST.CDS.2670 or Aliivibrio_sp._A11_bc57__testmultiplegenomes.RAST.CDS.2674 or Aliivibrio_sp._A11_bc57__testmultiplegenomes.RAST.CDS.2673 or Aliivibrio_sp._A11_bc57__testmultiplegenomes.RAST.CDS.2671 or Aliivibrio_sp._A11_bc57__testmultiplegenomes.RAST.CDS.2672

134. 2 Aminoethylphosphonate transport via ABC system
   ATP [cytosol] + H2O [cytosol] + 2 Aminoethyl phosphonate [extracellular space] => H+ [cytosol] + ADP [cytosol] + Phosphate [cytosol] + 2 Aminoethyl phosphonate [cytosol]
   Genes: Aliivibrio_sp._A11_bc57__testmultiplegenomes.RAST.CDS.3986 or Aliivibrio_sp._A11_bc57__testmultiplegenomes.RAST.CDS.3987 or Aliivibrio_sp._A11_bc57__testmultiplegenomes.RAST.CDS.3988

135. ATP phosphohydrolase polar amino acid importing, EC 3.6.3.21
   ATP [cytosol] + H2O [cytosol] + L-Lysine [extracellular space] => H+ [cytosol] + ADP [cytosol] + Phosphate [cytosol] + L-Lysine [cytosol]
   Genes: Aliivibrio_sp._A11_bc57__testmultiplegenomes.RAST.CDS.436 or Aliivibrio_sp._A11_bc57__testmultiplegenomes.RAST.CDS.438

136. L lysine transport out via proton antiport reversible
   H+ [extracellular space] + L-Lysine [cytosol] <=> H+ [cytosol] + L-Lysine [extracellular space]
   Genes: Aliivibrio_sp._A11_bc57__testmultiplegenomes.RAST.CDS.671 or Aliivibrio_sp._A11_bc57__testmultiplegenomes.RAST.CDS.4132 or Aliivibrio_sp._A11_bc57__testmultiplegenomes.RAST.CDS.3830 or Aliivibrio_sp._A11_bc57__testmultiplegenomes.RAST.CDS.3070 or Aliivibrio_sp._A11_bc57__testmultiplegenomes.RAST.CDS.1145 or Aliivibrio_sp._A11_bc57__testmultiplegenomes.RAST.CDS.3935

137. LysineCadaverine antiporter periplasm
   H+ [extracellular space] + L-Lysine [extracellular space] + 1,5-Diaminopentane [cytosol] <=> H+ [cytosol] + 1,5-Diaminopentane [extracellular space] + L-Lysine [cytosol]
   Genes: Aliivibrio_sp._A11_bc57__testmultiplegenomes.RAST.CDS.2754

138. nonpolar amino acid transporting ATPase, EC 3.6.3.22
   ATP [cytosol] + H2O [cytosol] + L-Proline [extracellular space] => H+ [cytosol] + ADP [cytosol] + Phosphate [cytosol] + L-Proline [cytosol]
   Genes: Aliivibrio_sp._A11_bc57__testmultiplegenomes.RAST.CDS.1455 or Aliivibrio_sp._A11_bc57__testmultiplegenomes.RAST.CDS.1456 or (Aliivibrio_sp._A11_bc57__testmultiplegenomes.RAST.CDS.3112 or Aliivibrio_sp._A11_bc57__testmultiplegenomes.RAST.CDS.3113 or Aliivibrio_sp._A11_bc57__testmultiplegenomes.RAST.CDS.1457)

139. Na plus Proline L symporter
   Sodium [extracellular space] + L-Proline [extracellular space] <=> L-Proline [cytosol] + Sodium [cytosol]
   Genes: Aliivibrio_sp._A11_bc57__testmultiplegenomes.RAST.CDS.3994

140. TRANS RXNBWI 115637cemaizeexpPRO
   H+ [cytosol] + L-Proline [cytosol] => H+ [extracellular space] + L-Proline [extracellular space]
   Genes: unknown gene

141. spermidine transport via ABC system, EC 3.6.3.31
   ATP [cytosol] + H2O [cytosol] + Spermidine [extracellular space] => H+ [cytosol] + ADP [cytosol] + Phosphate [cytosol] + Spermidine [cytosol]
   Genes: Aliivibrio_sp._A11_bc57__testmultiplegenomes.RAST.CDS.849 or (Aliivibrio_sp._A11_bc57__testmultiplegenomes.RAST.CDS.848 or Aliivibrio_sp._A11_bc57__testmultiplegenomes.RAST.CDS.847) or Aliivibrio_sp._A11_bc57__testmultiplegenomes.RAST.CDS.851 or Aliivibrio_sp._A11_bc57__testmultiplegenomes.RAST.CDS.850

142. spermidine transport in via proton antiport
   H+ [extracellular space] + Spermidine [cytosol] <=> H+ [cytosol] + Spermidine [extracellular space]
   Genes: unknown gene

143. TRANS RXN 187ce, EC 1.A.1.-.-
   Potassium [cytosol] => Potassium [extracellular space]
   Genes: Aliivibrio_sp._A11_bc57__testmultiplegenomes.RAST.CDS.3077 or Aliivibrio_sp._A11_bc57__testmultiplegenomes.RAST.CDS.3076 or Aliivibrio_sp._A11_bc57__testmultiplegenomes.RAST.CDS.530

144. TRANS RXN 3ce, EC 2.A.37.-.-
   H+ [extracellular space] + Potassium [extracellular space] <=> H+ [cytosol] + Potassium [cytosol]
   Genes: Aliivibrio_sp._A11_bc57__testmultiplegenomes.RAST.CDS.2289 or (Aliivibrio_sp._A11_bc57__testmultiplegenomes.RAST.CDS.2288 or Aliivibrio_sp._A11_bc57__testmultiplegenomes.RAST.CDS.2233)

145. TRANS RXNBWI 115525cemaizeexpK plus, EC 2.A.37.-.-
   H+ [extracellular space] + Potassium [cytosol] => H+ [cytosol] + Potassium [extracellular space]
   Genes: Aliivibrio_sp._A11_bc57__testmultiplegenomes.RAST.CDS.2054

146. TRANS RXNBWI 115637cemaizeexpGLT
   H+ [cytosol] + L-Glutamate [cytosol] => L-Glutamate [extracellular space] + H+ [extracellular space]
   Genes: Aliivibrio_sp._A11_bc57__testmultiplegenomes.RAST.CDS.1197 or Aliivibrio_sp._A11_bc57__testmultiplegenomes.RAST.CDS.1051

147. Na plus glutamate symport
   L-Glutamate [extracellular space] + Sodium [extracellular space] <=> L-Glutamate [cytosol] + Sodium [cytosol]
   Genes: Aliivibrio_sp._A11_bc57__testmultiplegenomes.RAST.CDS.3605 or Aliivibrio_sp._A11_bc57__testmultiplegenomes.RAST.CDS.1197 or Aliivibrio_sp._A11_bc57__testmultiplegenomes.RAST.CDS.3017 or Aliivibrio_sp._A11_bc57__testmultiplegenomes.RAST.CDS.3604 or Aliivibrio_sp._A11_bc57__testmultiplegenomes.RAST.CDS.1051 or Aliivibrio_sp._A11_bc57__testmultiplegenomes.RAST.CDS.3635

148. Copper transporting ATPase, EC 3.6.3.-, 3.6.3.4, 3.A.3.-.-
   ATP [cytosol] + H2O [cytosol] + Copper [cytosol] => H+ [cytosol] + ADP [cytosol] + Phosphate [cytosol] + Copper [extracellular space]
   Genes: Aliivibrio_sp._A11_bc57__testmultiplegenomes.RAST.CDS.860 or Aliivibrio_sp._A11_bc57__testmultiplegenomes.RAST.CDS.1461 or Aliivibrio_sp._A11_bc57__testmultiplegenomes.RAST.CDS.549

149. Copper transport via ABC system
   ATP [cytosol] + H2O [cytosol] + Copper [extracellular space] => H+ [cytosol] + ADP [cytosol] + Phosphate [cytosol] + Copper [cytosol]
   Genes: Aliivibrio_sp._A11_bc57__testmultiplegenomes.RAST.CDS.860 or Aliivibrio_sp._A11_bc57__testmultiplegenomes.RAST.CDS.1461 or Aliivibrio_sp._A11_bc57__testmultiplegenomes.RAST.CDS.549

150. formate transport in via proton symport
   Formate [extracellular space] + H+ [extracellular space] <=> H+ [cytosol] + Formate [cytosol]
   Genes: Aliivibrio_sp._A11_bc57__testmultiplegenomes.RAST.CDS.3970 or Aliivibrio_sp._A11_bc57__testmultiplegenomes.RAST.CDS.3455

151. formate dehydrogenase quinone 8 2 protons, EC 1.2.2.1
   3 H+ [cytosol] + Formate [cytosol] + Ubiquinone-8 [cytosol] => 2 H+ [extracellular space] + CO2 [cytosol] + Ubiquinol-8 [cytosol]
   Genes: Aliivibrio_sp._A11_bc57__testmultiplegenomes.RAST.CDS.777

152. TRANS RXN 213ce
   Oxalate [extracellular space] + Formate [cytosol] <=> Formate [extracellular space] + Oxalate [cytosol]
   Genes: Aliivibrio_sp._A11_bc57__testmultiplegenomes.RAST.CDS.3691

Subsystem: Transport